Pentose and glucuronate interconversions in Segniliparus rotundus (strain ATCC BAA-972 / CDC 1076 / CIP 108378 / DSM 44985 / JCM 13578)
Subsystem of Path2Models BMID000000141019, a genome-scale metabolic model of Segniliparus rotundus (strain ATCC BAA-972 / CDC 1076 / CIP 108378 / DSM 44985 / JCM 13578). It holds 5 reactions and 8 genes.
The model assigns no subsystems; reactions are grouped by the KEGG pathway of their KEGG reaction, so a group may be only a fragment of its pathway. Arrows are two-way because the pipeline did not curate directions.

- D-xylulose 5-phosphate(2-) <=> D-ribulose 5-phosphate(2-) in the intracellular. D-Ribulose-5-phosphate 3-epimerase (EC 5.1.3.1), encoded by Srot_2654 or MetaCyc_GHEU_2697_MONOMER. KEGG R01529.
- H(+) + D-xylulose 5-phosphate(2-) + ADP <=> ATP + D-Xylulose in the intracellular. ATP:D-xylulose 5-phosphotransferase (EC 2.7.1.17), encoded by Srot_0555. KEGG R01639.
- H(+) + diphosphate(3-) + UDP-D-glucose(2-) <=> H(+) + UTP (3-) + alpha-D-glucose 1-phosphate(2-) in the intracellular. UTP:alpha-D-glucose-1-phosphate uridylyltransferase (EC 2.7.7.9), encoded by Srot_0508. KEGG R00289.
- H2O + UDP-D-glucose(2-) + 2 NAD(+) <=> 3 H(+) + 2 NADH(2-) + UDP-alpha-D-glucuronate(3-) in the intracellular. UDP-glucose:NAD+ 6-oxidoreductase (EC 1.1.1.22), encoded by Srot_1228 or MetaCyc_GHEU_1254_MONOMER. KEGG R00286.
- H2O + NADP(+) + 2,5-dioxopentanoate <=> 2 H(+) + 2-oxoglutarate + NADPH in the intracellular. 2,5-dioxopentanoate:NADP+ 5-oxidoreductase (EC 1.2.1.-, 1.2.1.26, 1.2.1.3), encoded by Srot_1892 or Srot_2059. KEGG R00264.

Genes: Srot_2654, MetaCyc_GHEU_2697_MONOMER, Srot_0555, Srot_0508, Srot_1228, MetaCyc_GHEU_1254_MONOMER, Srot_1892, Srot_2059